One subsystem of Path2Models BMID000000142203, a genome-scale metabolic model of Bacillus thuringiensis HD-771: 2 reactions and 3 genes.
The model assigns no subsystems; reactions are grouped by the KEGG pathway of their KEGG reaction, so a group may be only a fragment of its pathway. Arrows are two-way because the pipeline did not curate directions.

- H2O + UDP-D-glucose(2-) + 2 NAD(+) <-> 3 H(+) + 2 NADH(2-) + UDP-alpha-D-glucuronate(3-) in the intracellular. UDP-glucose:NAD+ 6-oxidoreductase (EC 1.1.1.22), encoded by BTG_22060 or BTG_22395.
- H(+) + NADH(2-) + L-galactono-1,4-lactone <-> L-galactopyranose + NAD(+) in the intracellular. L-galactose:NAD+ 1-oxidoreductase (EC 1.1.1.122, 1.1.1.316), encoded by BTG_02535.

Genes: BTG_22060, BTG_22395, BTG_02535

Subsystem: Ascorbate and aldarate metabolism